One subsystem of myb71 (jotech/gapseq), a genome-scale metabolic model of an organism or community that the file does not name: 3 reactions and 5 genes.

1. GTP 8,9-lyase (cyclic pyranopterin monophosphate-forming), EC 4.1.99.22
   H2O + GTP -> PPi + H+ + 8-amino-2,12,12-trihydroxy-4,4a,5a,6,9,10,11,11a,12,12a-decahydro-[1,3,2]dioxaphosphinino[4',5':5,6]pyrano[3,2-g]pteridine 2-oxide  (cytosol)
   Genes: MYb71_1_1161

2. RXN-9787, EC 2.8.1.7
   L-Cysteine + a [ThiI sulfur-carrier protein]-L-cysteine -> L-Alanine + a ThiI persulfide  (cytosol)
   Genes: MYb71_1_1134 or MYb71_1_1139 or MYb71_3_154 or MYb71_3_75

3. RXN-9788, EC 2.8.1.7
   2 Reducedferredoxin + a ThiI persulfide + Adenylated-ThiS-Proteins -> AMP + 2 Oxidizedferredoxin + a [ThiI sulfur-carrier protein]-L-cysteine + C-terminal Gly-NH-CH(2)-C(O)SH residue  (cytosol)
   Genes: MYb71_1_1134 or MYb71_1_1139 or MYb71_3_154 or MYb71_3_75

Subsystem: molybdopterin biosynthesis